Sphingolipid metabolism in an organism or community that the file does not name
Subsystem of FNEB6-bin-4_model_KBase_model (celawson87/reverseEcology), a genome-scale metabolic model of an organism or community that the file does not name. It holds 3 reactions and 3 genes.
The model file names no subsystems; reactions are grouped by the subsystem or pathway that their identifiers have in BiGG, VMH, KEGG or MetaCyc, so a group may be only a fragment of its pathway.

1. beta-D-Galactosyl-1,4-beta-D-glucosylceramide galactohydrolase, EC 3.2.1.23
   H2O + LacCer ⇌ Galactose + Glucocerebroside  (cytosol_0)
   Genes: FNEB6-bin-4.genome.CDS.4784

2. beta-D-Galactosyl-1,4-beta-D-glucosylceramide galactohydrolase, EC 3.2.1.23
   H2O + LacCer ⇌ beta D-Galactose + Glucocerebroside  (cytosol_0)
   Genes: FNEB6-bin-4.genome.CDS.4784

3. Acylneuraminyl hydrolase, EC 3.2.1.18
   Neu5Ac + Cerebroside ⇌ H2O + GM4  (cytosol_0)
   Genes: FNEB6-bin-4.genome.CDS.3733 or FNEB6-bin-4.genome.CDS.2790